Pathway: Metabolic pathways - Pseudomonas quebecensis (part 6 of 6)
KEGG pathway pqe01100
Organism: Pseudomonas quebecensis (Prokaryotes > Bacteria > other Gammaproteobacteria > Pseudomonas)
Projected from a reference pathway through KEGG orthologs, so not all of it need apply to this organism.
Only part of this genome's gene assignments is listed here.

Further reactions:
- NAD+ <=> NADP+. NADPH + NAD+ <=> NADP+ + NADH (R00112, EC 1.6.1.1). Catalysed by NAD(P) transhydrogenase: sthA (OSC50_16735).
- NAD+ <=> NADP+. NADPH + NAD+ + H+ <=> NADP+ + NADH + H+ (R13176, EC 7.1.1.1). Catalysed by proton-translocating NAD(P)+ transhydrogenase subunit beta: OSC50_24065.
- dGDP <=> dGTP. dGTP + Pyruvate <=> dGDP + Phosphoenolpyruvate (R01858, EC 2.7.1.40). Catalysed by pyruvate kinase: pyk.
- dGDP <=> dGMP. ATP + dGMP <=> ADP + dGDP (R02090, EC 2.7.4.8). Catalysed by guanylate kinase: gmk.
- dCDP <=> dCMP. ATP + dCMP <=> ADP + dCDP (R01665, EC 2.7.4.25). Catalysed by CMP/dCMP kinase: cmk.
- Links Enzyme N6-(lipoyl)lysine + 4-Methyl-2-oxopentanoate and [Dihydrolipoyllysine-residue (2-methylpropanoyl)transferase] S-(3-methylbutanoyl)dihydrolipoyllysine. 4-Methyl-2-oxopentanoate + Enzyme N6-(lipoyl)lysine <=> [Dihydrolipoyllysine-residue (2-methylpropanoyl)transferase] S-(3-methylbutanoyl)dihydrolipoyllysine + CO2 (R01702, EC 1.2.4.4). Catalysed by 2-oxoisovalerate dehydrogenase E1 component subunit alpha: OSC50_08625.
- GDP-D-mannuronate <=> (beta-D-Mannuronate)n. GDP-D-mannuronate + (beta-D-Mannuronate)n <=> (beta-D-Mannuronate)n + GDP (R08692, EC 2.4.1.33). Catalysed by mannuronan synthase: alg8 (OSC50_19430).
- (beta-D-Mannuronate)n <=> (Alginate)n (R08693, EC 5.1.3.37). Catalysed by mannuronan 5-epimerase: algG (OSC50_19450).
- L-Alanine <=> D-Alanine (R00401, EC 5.1.1.1). Catalysed by alanine racemase: alr (OSC50_25450).
- L-Citrulline <=> L-Arginine. L-Arginine + H2O <=> L-Citrulline + Ammonia (R00552, EC 3.5.3.6). Catalysed by arginine deiminase: arcA (OSC50_04565).
- 4-Guanidinobutanoate <=> 4-Aminobutanoate. 4-Guanidinobutanoate + H2O <=> 4-Aminobutanoate + Urea (R01990, EC 3.5.3.7). Catalysed by guanidinobutyrase: speB (OSC50_06525).
- Indole <=> L-Tryptophan. L-Serine + Indole <=> L-Tryptophan + H2O (R00674, EC 4.2.1.20). Catalysed by tryptophan synthase alpha chain: trpA.
- Pyridoxal phosphate <=> Pyridoxamine phosphate. Pyridoxamine phosphate + H2O + Oxygen <=> Pyridoxal phosphate + Ammonia + Hydrogen peroxide (R00277, EC 1.4.3.5). Catalysed by pyridoxamine 5'-phosphate oxidase: pdxH.
- Pyridoxamine phosphate <=> Pyridoxamine. ATP + Pyridoxamine <=> ADP + Pyridoxamine phosphate (R02493, EC 2.7.1.35). Catalysed by pyridoxine kinase: pdxY.
- D-Glucono-1,5-lactone <=> beta-D-Glucose. beta-D-Glucose + NAD+ <=> D-Glucono-1,5-lactone + NADH + H+ (R01520, EC 1.1.1.47). Catalysed by glucose 1-dehydrogenase: OSC50_15060.
- D-Glucono-1,5-lactone <=> beta-D-Glucose. beta-D-Glucose + NADP+ <=> D-Glucono-1,5-lactone + NADPH + H+ (R01521, EC 1.1.1.47). Catalysed by glucose 1-dehydrogenase: OSC50_15060.
- O-Phospho-L-serine <=> L-Cysteine. O-Phospho-L-serine + Hydrogen sulfide <=> L-Cysteine + Orthophosphate (R07274, EC 2.5.1.47). Catalysed by cysteine synthase: OSC50_05940, OSC50_17765.
- dTTP <=> dTMP. dTTP + H2O <=> dTMP + Diphosphate (R11323, EC 3.6.1.9). Catalysed by nucleoside triphosphate diphosphatase: mazG.
- dTMP <=> Thymine. dTMP + H2O <=> Thymine + 2-Deoxy-D-ribose 1-phosphate (R12956, EC 3.2.2.10). Catalysed by pyrimidine/purine-5'-nucleotide nucleosidase: ppnN.
- Thymidine <=> dTMP. dTMP + H2O <=> Thymidine + Orthophosphate (R01569, EC 3.1.3.5). Catalysed by 5'/3'-nucleotidase: surE.
- 7,8-Diaminononanoate <=> 8-Amino-7-(carboxyamino)nonanoate. 7,8-Diaminononanoate + CO2 <=> 8-Amino-7-(carboxyamino)nonanoate (R12933, EC 6.3.3.3). Catalysed by dethiobiotin synthetase: bioD.
- 3-Hydroxypimeloyl-CoA <=> 3-Oxopimeloyl-CoA. 3-Hydroxypimeloyl-CoA + NAD+ <=> 3-Oxopimeloyl-CoA + NADH + H+ (R05305, EC 1.1.1.35). Catalysed by 3-hydroxyacyl-CoA dehydrogenase / enoyl-CoA hydratase / 3-hydroxybutyryl-CoA epimerase / enoyl-CoA isomerase: fadB.
- Biotin <=> Biotinyl-5'-AMP. ATP + Biotin <=> Diphosphate + Biotinyl-5'-AMP (R01074, EC 6.3.4.15). Catalysed by BirA family transcriptional regulator, biotin operon repressor / biotin---[acetyl-CoA-carboxylase] ligase: birA (OSC50_01650).
- Biotinyl-5'-AMP <=> Holo-[carboxylase]. Biotinyl-5'-AMP + Apo-[carboxylase] <=> AMP + Holo-[carboxylase] (R05145, EC 6.3.4.15). Catalysed by BirA family transcriptional regulator, biotin operon repressor / biotin---[acetyl-CoA-carboxylase] ligase: birA.
- Urea <=> HCO3-. Urea + 2 H2O <=> HCO3- + 2 Ammonia (R13420, EC 3.5.1.5). Catalysed by urease subunit alpha: ureC (OSC50_21855); urease subunit gamma: ureA (OSC50_21835).
- HCO3- <=> CO2. HCO3- + H+ <=> CO2 + H2O (R10092, EC 4.2.1.1). Catalysed by carbonic anhydrase: OSC50_09305.
- alpha-Maltose 1-phosphate <=> Amylose. alpha-Maltose 1-phosphate + Amylose(n) <=> Orthophosphate + Amylose(n+2) (R09994, EC 2.4.99.16). Catalysed by starch synthase (maltosyl-transferring): OSC50_13155.
- Starch <=> Dextrin. Starch <=> Dextrin + Maltose (R02112, EC 3.2.1.1). Catalysed by maltose alpha-D-glucosyltransferase / alpha-amylase: treS (OSC50_13150).
- Maltodextrin <=> Maltose. Maltodextrin + H2O <=> Maltose (R11262, EC 3.2.1.1). Catalysed by maltose alpha-D-glucosyltransferase / alpha-amylase: treS.
- Maltose <=> alpha,alpha-Trehalose (R01557, EC 5.4.99.16). Catalysed by maltose alpha-D-glucosyltransferase / alpha-amylase: treS.
- Maltose <=> D-Glucose. Amylose + n D-Glucose <=> n Maltose (R05196, EC 2.4.1.25). Catalysed by 4-alpha-glucanotransferase: malQ.
- Tetrahydrobiopterin <=> 4a-Hydroxytetrahydrobiopterin. L-Phenylalanine + Tetrahydrobiopterin + Oxygen <=> L-Tyrosine + 4a-Hydroxytetrahydrobiopterin (R07211, EC 1.14.16.1). Catalysed by phenylalanine-4-hydroxylase: phhA.
- 4a-Hydroxytetrahydrobiopterin <=> Dihydrobiopterin. 4a-Hydroxytetrahydrobiopterin <=> Dihydrobiopterin + H2O (R04734, EC 4.2.1.96). Catalysed by 4a-hydroxytetrahydrobiopterin dehydratase: OSC50_06790.
- O-Acetyl-L-serine <=> S-Sulfo-L-cysteine. O-Acetyl-L-serine + Thiosulfate <=> S-Sulfo-L-cysteine + Acetate (R03132, EC 2.5.1.144). Catalysed by S-sulfo-L-cysteine synthase (O-acetyl-L-serine-dependent): cysM (OSC50_06540).
- Reduced FMN <=> FMN. Reduced FMN + NADP+ <=> FMN + NADPH + H+ (R05706, EC 1.5.1.38). Catalysed by FMN reductase: msuE, ssuE.
- Reduced FMN <=> Dimethylbenzimidazole. Reduced FMN + Oxygen <=> Dimethylbenzimidazole + D-Erythrose 4-phosphate + H2O (R09083, EC 1.13.11.79). Catalysed by 5,6-dimethylbenzimidazole synthase: bluB (OSC50_06640).
- Reduced FMN <=> Prenylated FMNH2. Dimethylallyl phosphate + Reduced FMN <=> Prenylated FMNH2 + Orthophosphate (R11225, EC 2.5.1.129). Catalysed by flavin prenyltransferase: ubiX.
- Formaldehyde <=> Formate. Formaldehyde + NAD+ + H2O <=> Formate + NADH + H+ (R00604, EC 1.2.1.46). Catalysed by glutathione-independent formaldehyde dehydrogenase: fdhA (OSC50_01075).
- S-Formylglutathione <=> Formate. S-Formylglutathione + H2O <=> Formate + Glutathione (R00527, EC 3.1.2.12). Catalysed by S-formylglutathione hydrolase: fghA (OSC50_17935).
- Molybdoenzyme molybdenum cofactor <=> Guanylyl molybdenum cofactor. Molybdoenzyme molybdenum cofactor + GTP <=> Guanylyl molybdenum cofactor + Diphosphate (R11581, EC 2.7.7.77). Catalysed by molybdenum cofactor guanylyltransferase: mobA (OSC50_15930).
- 5-Oxoproline <=> L-Glutamate. ATP + 5-Oxoproline + 2 H2O <=> ADP + Orthophosphate + L-Glutamate (R00251, EC 3.5.2.9). Catalysed by 5-oxoprolinase (ATP-hydrolysing) subunit B: pxpB (OSC50_16900).
- Propanoate <=> Propanoyl-CoA. ATP + Propanoate + CoA <=> AMP + Diphosphate + Propanoyl-CoA (R00925, EC 6.2.1.1). Catalysed by acetyl-CoA synthetase: acs.
- myo-Inositol 4-phosphate <=> myo-Inositol. myo-Inositol 4-phosphate + H2O <=> myo-Inositol + Orthophosphate (R01186, EC 3.1.3.25). Catalysed by myo-inositol-1(or 4)-monophosphatase: suhB.
- Agmatine <=> N-Carbamoylputrescine. Agmatine + H2O <=> N-Carbamoylputrescine + Ammonia (R01416, EC 3.5.3.12). Catalysed by agmatine deiminase: aguA (OSC50_23295).
- Spermidine <=> 1,3-Diaminopropane + 4-Aminobutyraldehyde. Spermidine + Oxygen + H2O <=> 1,3-Diaminopropane + 4-Aminobutyraldehyde + Hydrogen peroxide (R01914, EC 1.5.99.6). Catalysed by spermidine dehydrogenase: OSC50_18350.
- Spermidine <=> 1,3-Diaminopropane + 4-Aminobutyraldehyde. Spermidine + Acceptor + H2O <=> 1,3-Diaminopropane + 4-Aminobutyraldehyde + Reduced acceptor (R01915, EC 1.5.99.6). Catalysed by spermidine dehydrogenase: OSC50_18350.
- 5-Hydroxy-N-formylkynurenine <=> 5-Hydroxykynurenine. 5-Hydroxy-N-formylkynurenine + H2O <=> 5-Hydroxykynurenine + Formate (R04911, EC 3.5.1.9). Catalysed by arylformamidase: kynB.
- Creatinine <=> N-Methylhydantoin. Creatinine + H2O <=> N-Methylhydantoin + Ammonia (R02922, EC 3.5.4.21). Catalysed by cytosine/creatinine deaminase: codA.
- L-Glutamate 5-semialdehyde <=> L-Glutamate. L-Glutamate 5-semialdehyde + NAD+ + H2O <=> L-Glutamate + NADH + H+ (R00245, EC 1.2.1.88). Catalysed by RHH-type transcriptional regulator, proline utilization regulon repressor / proline dehydrogenase / delta 1-pyrroline-5-carboxylate dehydrogenase: putA.
- 3'-Phosphoadenylyl sulfate <=> Adenylyl sulfate. 3'-Phosphoadenylyl sulfate + H2O <=> Adenylyl sulfate + Orthophosphate (R00508, EC 3.1.3.7). Catalysed by 3'(2'), 5'-bisphosphate nucleotidase: cysQ (OSC50_23340).
- Galactitol <=> D-Tagatose. Galactitol + NAD+ <=> D-Tagatose + NADH + H+ (R02928, EC 1.1.1.16). Catalysed by galactitol 2-dehydrogenase / sorbitol dehydrogenase: OSC50_14105.
- sn-Glycerol 3-phosphate <=> Glycerol. ATP + Glycerol <=> ADP + sn-Glycerol 3-phosphate (R00847, EC 2.7.1.30). Catalysed by glycerol kinase: glpK (OSC50_18655).
- sn-Glycerol 3-phosphate <=> Glycerone phosphate. sn-Glycerol 3-phosphate + FAD <=> Glycerone phosphate + FADH2 (R00848, EC 1.1.5.3). Catalysed by glycerol-3-phosphate dehydrogenase: glpD (OSC50_18665).
- sn-Glycerol 3-phosphate <=> 1-Acyl-sn-glycerol 3-phosphate. Acyl phosphate + sn-Glycerol 3-phosphate <=> 1-Acyl-sn-glycerol 3-phosphate + Orthophosphate (R12241, EC 2.3.1.275). Catalysed by acyl phosphate:glycerol-3-phosphate acyltransferase: plsY (OSC50_01395).
- N-Acetyl-D-glucosamine 6-phosphate <=> D-Glucosamine 6-phosphate. N-Acetyl-D-glucosamine 6-phosphate + H2O <=> D-Glucosamine 6-phosphate + Acetate (R02059, EC 3.5.1.25). Catalysed by N-acetylglucosamine-6-phosphate deacetylase: nagA (OSC50_03910).
- Ethanolamine <=> Acetaldehyde. Ethanolamine <=> Acetaldehyde + Ammonia (R00749, EC 4.3.1.7). Catalysed by ethanolamine ammonia-lyase large subunit: OSC50_02200; ethanolamine ammonia-lyase small subunit: eutC (OSC50_02195).
- CDP-diacylglycerol <=> Phosphatidylglycerophosphate. CDP-diacylglycerol + sn-Glycerol 3-phosphate <=> CMP + Phosphatidylglycerophosphate (R01801, EC 2.7.8.5). Catalysed by CDP-diacylglycerol---glycerol-3-phosphate 3-phosphatidyltransferase: pgsA (OSC50_14620).
- D-Glucose 6-phosphate <=> D-Fructose 6-phosphate (R00771, EC 5.3.1.9). Catalysed by glucose-6-phosphate isomerase: pgi.
- Glutathione <=> Cys-Gly. Glutathione + H2O <=> Cys-Gly + L-Glutamate (R00494, EC 3.4.19.13). Catalysed by gamma-glutamyltranspeptidase / glutathione hydrolase: ggt (OSC50_20990).
- Cys-Gly <=> Glycine + L-Cysteine. Cys-Gly + H2O <=> L-Cysteine + Glycine (R00899, EC 3.4.11.1, 3.4.11.2). Catalysed by leucyl aminopeptidase: OSC50_19055; aminopeptidase N: pepN (OSC50_13525).
- Glutathione <=> (5-L-Glutamyl)-L-amino acid. Glutathione + L-Amino acid <=> Cys-Gly + (5-L-Glutamyl)-L-amino acid (R01262, EC 2.3.2.2). Catalysed by gamma-glutamyltranspeptidase / glutathione hydrolase: ggt.
- R-S-Glutathione <=> R-S-Cysteinylglycine. R-S-Glutathione + H2O <=> R-S-Cysteinylglycine + L-Glutamate (R03916, EC 2.3.2.2). Catalysed by gamma-glutamyltranspeptidase / glutathione hydrolase: ggt.
- R-S-Cysteinylglycine <=> S-Substituted L-cysteine. R-S-Cysteinylglycine + H2O <=> S-Substituted L-cysteine + Glycine (R04951, EC 3.4.11.1, 3.4.11.2). Catalysed by leucyl aminopeptidase: OSC50_19055; aminopeptidase N: pepN.
- Glutathione disulfide <=> Glutathione. 2 Glutathione + NADP+ <=> Glutathione disulfide + NADPH + H+ (R00115, EC 1.8.1.7). Catalysed by glutathione reductase (NADPH): gorA (OSC50_11560).
- Glutathione disulfide <=> Glutathione. Hydrogen peroxide + 2 Glutathione <=> Glutathione disulfide + 2 H2O (R00274, EC 1.11.1.9). Catalysed by glutathione peroxidase: OSC50_03395.
- Peptide <=> L-Proline. Peptide + H2O <=> L-Proline + Peptide (R00135, EC 3.4.11.5). Catalysed by proline iminopeptidase: OSC50_16510.
- L-Asparagine <=> L-Aspartate. L-Asparagine + H2O <=> L-Aspartate + Ammonia (R00485, EC 3.5.1.1). Catalysed by L-asparaginase: OSC50_24985.
- L-Asparagine <=> L-Aspartate. ATP + L-Aspartate + L-Glutamine + H2O <=> AMP + Diphosphate + L-Asparagine + L-Glutamate (R00578, EC 6.3.5.4). Catalysed by asparagine synthase (glutamine-hydrolysing): OSC50_07415.
- ITP <=> IMP. ITP + H2O <=> IMP + Diphosphate (R00720, EC 3.6.1.66). Catalysed by XTP/dITP diphosphohydrolase: rdgB; nucleoside triphosphate diphosphatase: mazG.
- ITP <=> IDP. ATP + IDP <=> ADP + ITP (R00722, EC 2.7.4.6). Catalysed by nucleoside-diphosphate kinase: ndk.
- D-Sorbitol <=> D-Fructose. D-Sorbitol + NAD+ <=> D-Fructose + NADH + H+ (R00875, EC 1.1.1.-). Catalysed by galactitol 2-dehydrogenase / sorbitol dehydrogenase: OSC50_14105.
- D-Ribose <=> D-Ribose 5-phosphate. ATP + D-Ribose <=> ADP + D-Ribose 5-phosphate (R01051, EC 2.7.1.15). Catalysed by ribokinase: rbsK (OSC50_08155).
- ADP-ribose <=> D-Ribose 5-phosphate. ADP-ribose + H2O <=> AMP + D-Ribose 5-phosphate (R01054, EC 3.6.1.-). Catalysed by ADP compounds hydrolase: nudE (OSC50_23345).
- 5-Methylcytosine <=> Thymine. 5-Methylcytosine + H2O <=> Thymine + Ammonia (R01411, EC 3.5.4.1). Catalysed by cytosine/creatinine deaminase: codA.
- D-Xylose <=> D-Xylulose (R01432, EC 5.3.1.5). Catalysed by xylose isomerase: xylA.
- Cob(I)alamin <=> Cobamide coenzyme. ATP + Cob(I)alamin <=> Triphosphate + Cobamide coenzyme (R01492, EC 2.5.1.17). Catalysed by cob(I)alamin adenosyltransferase: cobO.
- Deoxycytidine <=> dCMP. dCMP + H2O <=> Deoxycytidine + Orthophosphate (R01664, EC 3.1.3.5). Catalysed by 5'/3'-nucleotidase: surE.
- Pyridoxal <=> Pyridoxamine. Pyridoxamine + H2O + Oxygen <=> Pyridoxal + Ammonia + Hydrogen peroxide (R01710, EC 1.4.3.5). Catalysed by pyridoxamine 5'-phosphate oxidase: pdxH.
- Pyridoxal <=> Pyridoxine. Pyridoxine + Oxygen <=> Pyridoxal + Hydrogen peroxide (R01711, EC 1.4.3.5). Catalysed by pyridoxamine 5'-phosphate oxidase: pdxH.
- (R)-S-Lactoylglutathione <=> (R)-Lactate. (R)-S-Lactoylglutathione + H2O <=> Glutathione + (R)-Lactate (R01736, EC 3.1.2.6). Catalysed by hydroxyacylglutathione hydrolase: OSC50_19720.
- Mannitol <=> D-Mannitol 1-phosphate. D-Mannitol 1-phosphate + H2O <=> Mannitol + Orthophosphate (R02167, EC 3.1.3.22). Catalysed by mannitol-1-/sugar-/sorbitol-6-phosphatase: OSC50_08095.
- Nicotinamide-beta-riboside <=> Nicotinamide D-ribonucleotide. Nicotinamide D-ribonucleotide + H2O <=> Nicotinamide-beta-riboside + Orthophosphate (R02323, EC 3.1.3.5). Catalysed by 5'/3'-nucleotidase: surE.
- Nicotinamide D-ribonucleotide <=> NAD+. NAD+ + H2O <=> AMP + Nicotinamide D-ribonucleotide (R00103, EC 3.6.1.22, 3.6.1.9). Catalysed by NAD+ diphosphatase: nudC; nucleoside triphosphate diphosphatase: mazG.
- Nicotinamide D-ribonucleotide <=> NAD+. ATP + Nicotinamide D-ribonucleotide <=> Diphosphate + NAD+ (R00137, EC 2.7.7.18). Catalysed by nicotinate-nucleotide adenylyltransferase: nadD.
- Deoxyuridine <=> dUMP. dUMP + H2O <=> Deoxyuridine + Orthophosphate (R02102, EC 3.1.3.5). Catalysed by 5'/3'-nucleotidase: surE.
- (R)-S-Lactoylglutathione <=> Methylglyoxal. (R)-S-Lactoylglutathione <=> Glutathione + Methylglyoxal (R02530, EC 4.4.1.5). Catalysed by lactoylglutathione lyase: gloA (OSC50_11585).
- beta-D-Fructose 6-phosphate <=> alpha-D-Glucose 6-phosphate. alpha-D-Glucose 6-phosphate <=> beta-D-Fructose 6-phosphate (R02740, EC 5.3.1.9). Catalysed by glucose-6-phosphate isomerase: pgi.
- 2-Deoxy-D-ribose 5-phosphate <=> Deoxyribose. 2-Deoxy-D-ribose 5-phosphate + ADP <=> Deoxyribose + ATP (R02750, EC 2.7.1.15). Catalysed by ribokinase: rbsK.
- 3-Oxoacyl-[acyl-carrier protein] <=> (3R)-3-Hydroxyacyl-[acyl-carrier protein]. (3R)-3-Hydroxyacyl-[acyl-carrier protein] + NADP+ <=> 3-Oxoacyl-[acyl-carrier protein] + NADPH + H+ (R02767, EC 1.1.1.100). Catalysed by 3-oxoacyl-[acyl-carrier protein] reductase: OSC50_05840.
- (3R)-3-Hydroxyacyl-[acyl-carrier protein] <=> trans-2,3-Dehydroacyl-[acyl-carrier protein]. (3R)-3-Hydroxyacyl-[acyl-carrier protein] <=> trans-2,3-Dehydroacyl-[acyl-carrier protein] + H2O (R10208, EC 4.2.1.59). Catalysed by 3-hydroxyacyl-[acyl-carrier protein] dehydratase / trans-2-decenoyl-[acyl-carrier protein] isomerase: fabA; 3-hydroxyacyl-[acyl-carrier-protein] dehydratase: fabZ.
- UDP-N-acetylmuramoyl-L-alanine <=> UDP-N-acetylmuramoyl-L-alanyl-D-glutamate. ATP + UDP-N-acetylmuramoyl-L-alanine + D-Glutamate <=> ADP + Orthophosphate + UDP-N-acetylmuramoyl-L-alanyl-D-glutamate (R02783, EC 6.3.2.9). Catalysed by UDP-N-acetylmuramoylalanine--D-glutamate ligase: murD (OSC50_19645).
- UDPMurNAc(oyl-L-Ala-D-gamma-Glu-L-Lys-D-Ala-D-Ala) <=> MurAc(oyl-L-Ala-D-gamma-Glu-L-Lys-D-Ala-D-Ala)-diphospho-undecaprenol. UDPMurNAc(oyl-L-Ala-D-gamma-Glu-L-Lys-D-Ala-D-Ala) + di-trans,poly-cis-Undecaprenyl phosphate <=> UMP + MurAc(oyl-L-Ala-D-gamma-Glu-L-Lys-D-Ala-D-Ala)-diphospho-undecaprenol (R05629, EC 2.7.8.13). Catalysed by phospho-N-acetylmuramoyl-pentapeptide-transferase: mraY.
- MurAc(oyl-L-Ala-D-gamma-Glu-L-Lys-D-Ala-D-Ala)-diphospho-undecaprenol <=> Undecaprenyl-diphospho-N-acetylmuramoyl-(N-acetylglucosamine)-L-alanyl-gamma-D-glutamyl-L-lysyl-D-alanyl-D-alanine. MurAc(oyl-L-Ala-D-gamma-Glu-L-Lys-D-Ala-D-Ala)-diphospho-undecaprenol + UDP-N-acetyl-alpha-D-glucosamine <=> Undecaprenyl-diphospho-N-acetylmuramoyl-(N-acetylglucosamine)-L-alanyl-gamma-D-glutamyl-L-lysyl-D-alanyl-D-alanine + UDP (R05662, EC 2.4.1.227). Catalysed by UDP-N-acetylglucosamine--N-acetylmuramyl-(pentapeptide) pyrophosphoryl-undecaprenol N-acetylglucosamine transferase: murG.
- XTP <=> Xanthosine 5'-phosphate. XTP + H2O <=> Xanthosine 5'-phosphate + Diphosphate (R02720, EC 3.6.1.66). Catalysed by XTP/dITP diphosphohydrolase: rdgB.
- UDP-N-acetylmuramoyl-L-alanine <=> UDP-N-acetylmuramate. ATP + UDP-N-acetylmuramate + L-Alanine <=> ADP + Orthophosphate + UDP-N-acetylmuramoyl-L-alanine (R03193, EC 6.3.2.8). Catalysed by UDP-N-acetylmuramate--alanine ligase: murC (OSC50_19630).
- 3-Carboxy-cis,cis-muconate <=> 3,4-Dihydroxybenzoate. 3,4-Dihydroxybenzoate + Oxygen <=> 3-Carboxy-cis,cis-muconate (R01631, EC 1.13.11.3). Catalysed by protocatechuate 3,4-dioxygenase, alpha subunit: pcaG (OSC50_17600); protocatechuate 3,4-dioxygenase, beta subunit: pcaH (OSC50_17605).
- 3'-AMP <=> Adenosine. 3'-AMP + H2O <=> Adenosine + Orthophosphate (R01562, EC 3.1.3.6). Catalysed by 5'/3'-nucleotidase: surE.
- 3'-UMP <=> Uridine. 3'-UMP + H2O <=> Uridine + Orthophosphate (R01877, EC 3.1.3.6). Catalysed by 5'/3'-nucleotidase: surE.
- Carbamate <=> Carbamoyl phosphate. ATP + Carbamate <=> ADP + Carbamoyl phosphate (R01395, EC 6.3.5.5). Catalysed by carbamoyl-phosphate synthase large subunit: carB; carbamoyl-phosphate synthase small subunit: carA.
- Hydrogen selenide <=> Selenophosphoric acid. ATP + Hydrogen selenide + H2O <=> AMP + Selenophosphoric acid + Orthophosphate (R03595, EC 2.7.9.3). Catalysed by selenide, water dikinase: selD (OSC50_14865).
- Phylloquinone <=> Phylloquinol. Phylloquinone + NADH + H+ <=> Phylloquinol + NAD+ (R03816, EC 1.6.5.2). Catalysed by NAD(P)H dehydrogenase (quinone): wrbA.
- Glutaminyl-tRNA <=> L-Glutamyl-tRNA(Gln). Glutaminyl-tRNA + L-Glutamate + Orthophosphate + ADP <=> L-Glutamyl-tRNA(Gln) + L-Glutamine + ATP + H2O (R03905, EC 6.3.5.7). Catalysed by aspartyl-tRNA(Asn)/glutamyl-tRNA(Gln) amidotransferase subunit B: gatB (OSC50_20050); aspartyl-tRNA(Asn)/glutamyl-tRNA(Gln) amidotransferase subunit C: gatC (OSC50_20040).
- 3'-CMP <=> Cytidine. 3'-CMP + H2O <=> Cytidine + Orthophosphate (R02370, EC 3.1.3.6). Catalysed by 5'/3'-nucleotidase: surE.
- 2-Hydroxyglutarate <=> 2-Hydroxyglutaryl-CoA. Acetyl-CoA + 2-Hydroxyglutarate <=> Acetate + 2-Hydroxyglutaryl-CoA (R04000, EC 2.8.3.12). Catalysed by glutaconate CoA-transferase, subunit B: OSC50_17615.
- 3-Hydroxyisovaleryl-CoA <=> 3-Methylcrotonyl-CoA. 3-Hydroxyisovaleryl-CoA <=> 3-Methylcrotonyl-CoA + H2O (R04137, EC 4.2.1.17). Catalysed by 3-hydroxyacyl-CoA dehydrogenase / enoyl-CoA hydratase / 3-hydroxybutyryl-CoA epimerase / enoyl-CoA isomerase: fadB.
- (2S,3S)-3-Hydroxy-2-methylbutanoyl-CoA <=> 2-Methylacetoacetyl-CoA. (2S,3S)-3-Hydroxy-2-methylbutanoyl-CoA + NAD+ <=> 2-Methylacetoacetyl-CoA + NADH + H+ (R04203, EC 1.1.1.35). Catalysed by 3-hydroxyacyl-CoA dehydrogenase / enoyl-CoA hydratase / 3-hydroxybutyryl-CoA epimerase / enoyl-CoA isomerase: fadB.
- (2S,3S)-3-Hydroxy-2-methylbutanoyl-CoA <=> 2-Methylbut-2-enoyl-CoA. (2S,3S)-3-Hydroxy-2-methylbutanoyl-CoA <=> 2-Methylbut-2-enoyl-CoA + H2O (R04204, EC 4.2.1.17). Catalysed by 3-hydroxyacyl-CoA dehydrogenase / enoyl-CoA hydratase / 3-hydroxybutyryl-CoA epimerase / enoyl-CoA isomerase: fadB.
- 2-Methylbut-2-enoyl-CoA <=> (S)-2-Methylbutanoyl-CoA. (S)-2-Methylbutanoyl-CoA + Acceptor <=> 2-Methylbut-2-enoyl-CoA + Reduced acceptor (R03172, EC 1.3.8.7). Catalysed by acyl-CoA dehydrogenase: OSC50_09090.
- Selenohomocysteine <=> L-Selenomethionine. Selenohomocysteine + 5-Methyltetrahydropteroyltri-L-glutamate <=> L-Selenomethionine + Tetrahydropteroyltri-L-glutamate (R09365, EC 2.1.1.13, 2.1.1.14). Catalysed by 5-methyltetrahydrofolate--homocysteine methyltransferase: metH; 5-methyltetrahydropteroyltriglutamate--homocysteine methyltransferase: metE.
- L-Selenomethionine <=> Methaneselenol. L-Selenomethionine + H2O <=> Methaneselenol + Ammonia + 2-Oxobutanoate (R04770, EC 4.4.1.11). Catalysed by methionine-gamma-lyase: OSC50_13970.
- L-Selenomethionine <=> Selenomethionyl-tRNA(Met). ATP + L-Selenomethionine + tRNA(Met) <=> AMP + Diphosphate + Selenomethionyl-tRNA(Met) (R04773, EC 6.1.1.10). Catalysed by methionyl-tRNA synthetase: metG (OSC50_18565).
- Guanosine 3'-phosphate <=> Guanosine. Guanosine 3'-phosphate + H2O <=> Guanosine + Orthophosphate (R02148, EC 3.1.3.6). Catalysed by 5'/3'-nucleotidase: surE.
- Ethanol <=> Acetaldehyde. Ethanol + 2 Ferricytochrome c <=> 2 Ferrocytochrome c + Acetaldehyde + 2 H+ (R05198, EC 1.1.2.8). Catalysed by alcohol dehydrogenase (cytochrome c): OSC50_08720.
- Chloroacetaldehyde <=> 2-Chloroethanol. 2-Chloroethanol + 2 Ferricytochrome c <=> Chloroacetaldehyde + 2 Ferrocytochrome c + 2 H+ (R05285, EC 1.1.2.8). Catalysed by alcohol dehydrogenase (cytochrome c): OSC50_08720.
- D-Galactarate <=> 5-Dehydro-4-deoxy-D-glucarate. D-Galactarate <=> 5-Dehydro-4-deoxy-D-glucarate + H2O (R05608, EC 4.2.1.42). Catalysed by galactarate dehydratase: garD (OSC50_20075).
- Cobalt-precorrin 3 <=> Cobalt-precorrin 4. Cobalt-precorrin 3 + S-Adenosyl-L-methionine <=> Cobalt-precorrin 4 + S-Adenosyl-L-homocysteine (R05809, EC 2.1.1.131). Catalysed by cobalt-precorrin 5A hydrolase / cobalt-factor III methyltransferase / precorrin-3B C17-methyltransferase: cobJ.
- 4-Fluorocatechol <=> 3-Fluoro-cis,cis-muconate. 4-Fluorocatechol + Oxygen <=> 3-Fluoro-cis,cis-muconate (R08115, EC 1.13.11.1). Catalysed by catechol 1,2-dioxygenase: catA.
- L-Allothreonine <=> L-2-Amino-3-oxobutanoic acid. L-Allothreonine + NADP+ <=> L-2-Amino-3-oxobutanoic acid + NADPH + H+ (R10851, EC 1.1.1.381). Catalysed by 3-hydroxy acid dehydrogenase / malonic semialdehyde reductase: OSC50_21960.
- (S)-2-Aminobutanoate <=> gamma-L-Glutamyl-L-2-aminobutyrate. ATP + L-Glutamate + (S)-2-Aminobutanoate <=> ADP + Orthophosphate + gamma-L-Glutamyl-L-2-aminobutyrate (R10993, EC 6.3.2.2). Catalysed by glutamate---cysteine ligase: gshA.
- gamma-L-Glutamyl-L-2-aminobutyrate <=> Ophthalmate. ATP + gamma-L-Glutamyl-L-2-aminobutyrate + Glycine <=> ADP + Orthophosphate + Ophthalmate (R10994, EC 6.3.2.3). Catalysed by glutathione synthase: gshB.
- Acyl-[acyl-carrier protein] <=> Acyl phosphate. Acyl-[acyl-carrier protein] + Orthophosphate <=> Acyl phosphate + Acyl-carrier protein (R12240, EC 2.3.1.274). Catalysed by phosphate acyltransferase: plsX (OSC50_05500).
- Acyl-[acyl-carrier protein] + Malonyl-[acyl-carrier protein] <=> 3-Oxoacyl-[acyl-carrier protein] + CO2 + Acyl-carrier protein (R02768, EC 2.3.1.179). Catalysed by 3-oxoacyl-[acyl-carrier-protein] synthase II: fabF.

Other genes on the map:
- ccoN (OSC50_06280): cytochrome c oxidase cbb3-type subunit I [K00404; EC 7.1.1.9]
- ccoN (OSC50_06300): cytochrome c oxidase cbb3-type subunit I [K00404; EC 7.1.1.9]
- ccoO (OSC50_06275): cytochrome c oxidase cbb3-type subunit II [K00405]
- ccoO (OSC50_06295): cytochrome c oxidase cbb3-type subunit II [K00405]
- ccoP (OSC50_06265): cytochrome c oxidase cbb3-type subunit III [K00406]
- ccoP (OSC50_06285): cytochrome c oxidase cbb3-type subunit III [K00406]
- OSC50_06270: CcoQ/FixQ family Cbb3-type cytochrome c oxidase assembly chaperone [K00407]
- petA (OSC50_20130): ubiquinol-cytochrome c reductase iron-sulfur subunit [K00411; EC 7.1.1.8]
- atpB (OSC50_24675): F-type H+-transporting ATPase subunit a [K02108]
- atpE (OSC50_24680): F-type H+-transporting ATPase subunit c [K02110]
- atpA (OSC50_24695): F-type H+/Na+-transporting ATPase subunit alpha [K02111; EC 7.1.2.2, 7.2.2.1]
- atpD (OSC50_24705): F-type H+/Na+-transporting ATPase subunit beta [K02112; EC 7.1.2.2, 7.2.2.1]
- atpG (OSC50_24700): F-type H+-transporting ATPase subunit gamma [K02115]
- ctaD (OSC50_24320): cytochrome c oxidase subunit I [K02274; EC 7.1.1.9]
- coxB (OSC50_24325): cytochrome c oxidase subunit II [K02275; EC 7.1.1.9]
- cyoD (OSC50_03550): cytochrome o ubiquinol oxidase subunit IV [K02300]
- cyoD (OSC50_11920): cytochrome o ubiquinol oxidase subunit IV [K02300]
- waaF (OSC50_22400): lipopolysaccharide heptosyltransferase II [K02843; EC 2.4.99.24]
- rfaP (OSC50_22385): lipopolysaccharide core heptose(I) kinase [K02848; EC 2.7.1.235]
- mtgA (OSC50_00335): peptidoglycan glycosyltransferase [K03814; EC 2.4.99.28]
- mrcB (OSC50_03105): penicillin-binding protein 1B [K05365; EC 2.4.99.28, 3.4.16.4]
- pbpC (OSC50_21625): penicillin-binding protein 1C [K05367; EC 2.4.99.28]
- pbpC (OSC50_24730): penicillin-binding protein 1C [K05367; EC 2.4.99.28]
- mrdA (OSC50_02300): penicillin-binding protein 2 [K05515; EC 3.4.16.4]
- mrdA (OSC50_15165): penicillin-binding protein 2 [K05515; EC 3.4.16.4]
- OSC50_17020: cache domain-containing protein [K08738]
- OSC50_04780: AGE family epimerase/isomerase [K18479; EC 5.3.1.31]

Modules complete in this genome:
- Valine/isoleucine biosynthesis, pyruvate => valine / 2-oxobutanoate => isoleucine (M00019)
- Serine biosynthesis, glycerate-3P => serine (M00020)
- Cysteine biosynthesis, serine => cysteine (M00021)
- Shikimate pathway, phosphoenolpyruvate + erythrose-4P => chorismate (M00022)
- Tryptophan biosynthesis, chorismate => tryptophan (M00023)
- Phenylalanine biosynthesis, chorismate => phenylpyruvate => phenylalanine (M00024)
- Riboflavin biosynthesis, plants and bacteria, GTP => riboflavin/FMN/FAD (M00125)
- Histidine biosynthesis, PRPP => histidine (M00026)
- Ornithine biosynthesis, glutamate => ornithine (M00028)
- Pyrimidine degradation, uracil => beta-alanine, thymine => 3-aminoisobutanoate (M00046)
- De novo purine biosynthesis, PRPP + glutamine => IMP (M00048)
- Adenine ribonucleotide biosynthesis, IMP => ADP,ATP (M00049)
- Guanine ribonucleotide biosynthesis, IMP => GDP,GTP (M00050)
- Cytochrome c oxidase, cbb3-type (M00156)
- Leucine degradation, leucine => acetoacetate + acetyl-CoA (M00036)
- beta-Oxidation, acyl-CoA synthesis (M00086)
- CMP-KDO biosynthesis, ribulose-5P => CMP-KDO (M00063)
- Histidine degradation, histidine => N-formiminoglutamate => glutamate (M00045)
- NADH:quinone oxidoreductase, prokaryotes (M00144)
- Succinate dehydrogenase, prokaryotes (M00149)
- Citrate cycle, first carbon oxidation, oxaloacetate => 2-oxoglutarate (M00010)
- Citrate cycle, second carbon oxidation, 2-oxoglutarate => oxaloacetate (M00011)
- Glycolysis, core module involving three-carbon compounds (M00002)
- Gluconeogenesis, oxaloacetate => fructose-6P (M00003)
- Pentose phosphate pathway (Pentose phosphate cycle) (M00004)
- Pentose phosphate pathway, oxidative phase, glucose-6P => ribulose-5P (M00006)
- NAD biosynthesis, aspartate => quinolinate => NAD (M00115)
- Ubiquinone biosynthesis, prokaryotes, chorismate (+ polyprenyl-PP) => ubiquinol (M00117)
- Glutathione biosynthesis, glutamate => glutathione (M00118)
- Pentose phosphate pathway, non-oxidative phase, fructose-6P => ribose-5P (M00007)
- Entner-Doudoroff pathway, glucose-6P => glyceraldehyde-3P + pyruvate (M00008)
- Proline biosynthesis, glutamate => proline (M00015)
- Lysine biosynthesis, succinyl-DAP pathway, aspartate => lysine (M00016)
- Coenzyme A biosynthesis, pantothenate => CoA (M00120)
- Heme biosynthesis, plants and bacteria, glutamate => heme (M00121)
- Cobalamin biosynthesis, cobyrinate a,c-diamide => cobalamin (M00122)
- Biotin biosynthesis, pimeloyl-ACP/CoA => biotin (M00123)
- Pyridoxal phosphate biosynthesis, erythrose-4P => pyridoxal-P (M00124)
- Assimilatory sulfate reduction, sulfate => H2S (M00176)
- Cytochrome bc1 complex respiratory unit (M00151)
- Cytochrome c oxidase, prokaryotes (M00155)
- UDP-Glc biosynthesis, Glc => UDP-Glc (M00549)
- Galactonate degradation, De Ley-Doudoroff pathway, galactonate => glycerate-3P (M00552)
- Betaine biosynthesis, choline => betaine (M00555)
- Glycine cleavage system (M00621)
- Anthranilate degradation, anthranilate => catechol (M00637)
- Catechol ortho-cleavage, catechol => 3-oxoadipate (M00568)
- Isoleucine biosynthesis, threonine => 2-oxobutanoate => isoleucine (M00570)
- F-type ATPase, prokaryotes and chloroplasts (M00157)
- Leucine biosynthesis, 2-oxoisovalerate => 2-oxoisocaproate (M00432)
- Fatty acid biosynthesis, elongation (M00083)
- Pyruvate oxidation, pyruvate => acetyl-CoA (M00307)
- beta-Oxidation (M00087)
- Phosphatidylethanolamine (PE) biosynthesis, PA => PS => PE (M00093)
- dTDP-L-Rha biosynthesis, Glc-1P => dTDP-L-Rha (M00793)
- Arginine succinyltransferase pathway, arginine => glutamate (M00879)
- Lipoic acid biosynthesis, plants and bacteria, octanoyl-ACP => dihydrolipoyl-E2/H (M00881)
- Pyrimidine deoxyribonucleotide biosynthesis, UDP => dTTP (M00938)
- Betaine degradation, bacteria, betaine => pyruvate (M00975)
- Proline degradation, proline => glutamate (M00970)
- Lysine degradation, bacteria, L-lysine => glutarate => succinate/acetyl-CoA (M00957)
- UDP-GlcNAc biosynthesis, prokaryotes, Fru-6P => UDP-GlcNAc (M00909)
- UDP-MurNAc biosynthesis, Fru-6P => UDP-MurNAc (M00995)
- PreQ1 biosynthesis, GTP => 7-Aminomethyl-7-deazaguanine (M00988)
- UDP-QuiNAc biosynthesis, UDP-GlcNAc => UDP-QuiNAc (M01009)
- UDP-MurNAc biosynthesis, anhMurNAc => UDP-MurNAc (M00996)
- Methylcitrate cycle (M00982)
